KBase model GCF_000092025.1: Benzoate degradation
Organism: Agrobacterium fabrum str. C58
6 reactions and 10 genes.
The model file names no subsystems; reactions are grouped by the subsystem or pathway that their identifiers have in BiGG, VMH, KEGG or MetaCyc, so a group may be only a fragment of its pathway.

1. (S)-3-Hydroxybutanoyl-CoA:NADP+ oxidoreductase, EC 1.1.1.157
   NADP + (S)-3-Hydroxybutyryl-CoA <=> NADPH + H+ + Acetoacetyl-CoA  (cytosol)
   Genes: ATU_RS16690

2. Catechol:oxygen 1,2-oxidoreductase(decyclizing), EC 1.13.11.1
   O2 + Catechol => 2 H+ + cis,cis-Muconate  (cytosol)
   Genes: graB

3. Protocatechuate:oxygen 3,4-oxidoreductase (decyclizing), EC 1.13.11.3
   O2 + Protocatechuate => 2 H+ + 3-Carboxy-cis,cis-muconate  (cytosol)
   Genes: pcaG or pcaH

4. 2-Carboxy-2,5-dihydro-5-oxofuran-2-acetate lyase (decyclizing), EC 5.5.1.2
   4-Carboxymuconolactone <=> H+ + 3-Carboxy-cis,cis-muconate  (cytosol)
   Genes: ATU_RS21280

5. 4-Carboxymuconolactone carboxy-lyase, EC 4.1.1.44
   H+ + 4-Carboxymuconolactone => CO2 + 3-oxoadipate-enol-lactone  (cytosol)
   Genes: ATU_RS04225 and pcaC and ATU_RS24980

6. 4-Carboxymethylbut-3-en-4-olide enol-lactonohydrolase, EC 3.1.1.24
   H2O + 3-oxoadipate-enol-lactone => H+ + 3-Oxoadipate  (cytosol)
   Genes: pcaD and ATU_RS19815

Genes: ATU_RS16690, graB, pcaG, pcaH, ATU_RS04225, pcaC, ATU_RS24980, ATU_RS21280, pcaD, ATU_RS19815